A KEGG organism pathway
Organism: Bifidobacterium bifidum PRL2010 (Prokaryotes > Bacteria > Actinomycetota > Bifidobacterium)
Genes are placed on KEGG's reference pathway by orthology. The organism may not use every step.

Interactions and regulation (reference wiring, genes placed by orthology)
Key: -> activation, -| inhibition, => induced expression, =| repressed expression, --- binding, -+- dissociation, ..> indirect effect, -/- lost interaction, ... state change.
luxS is linked to R-THMF (relation type not given)

Genes
luxS (BBPR_1341): LuxS Autoinducer-2 production protein [K07173; EC 4.4.1.21]
trpE (BBPR_1059): TrpE Anthranilate synthase component I [K01657; EC 4.1.3.27]
aroG1 (BBPR_1607): AroG1 3-deoxy-7-phosphoheptulonate synthase [K01626; EC 2.5.1.54]
aroG2 (BBPR_1610): AroG2 3-deoxy-7-phosphoheptulonate synthase, Phe-sensitive [K01626; EC 2.5.1.54]
fadD (BBPR_0297): FadD Long-chain-fatty-acid--CoA ligase [K01897; EC 6.2.1.3]
BBPR_0374: FadD Long-chain-fatty-acid--CoA ligase [K01897; EC 6.2.1.3]
fadD (BBPR_0826): FadD Long-chain-fatty-acid--CoA ligase [K01897; EC 6.2.1.3]
fadD3 (BBPR_1070): FadD3 Long-chain-fatty-acid--CoA ligase [K01897; EC 6.2.1.3]
fadD1 (BBPR_1075): FadD1 Long-chain-fatty-acid--CoA ligase [K01897; EC 6.2.1.3]
BBPR_0400: Transcription regulator, crp family [K10914]
oppA (BBPR_0568): OppA Solute-binding protein of ABC transporter system for peptides [K02035]
BBPR_1351: Solute-binding protein of ABC transporter system for peptides [K02035]
BBPR_1664: Solute binding protein of ABC transporter system for peptides [K02035]
oppB (BBPR_0569): OppB Oligopeptide transport system permease protein [K02033]
BBPR_1350: Solute-binding protein of ABC transporter system for peptides [K02033]
oppD (BBPR_0570): OppD Oligopeptide transport ATP-binding protein [K02034]
BBPR_1349: Solute-binding protein of ABC transporter system for peptides [K02034]
oppD (BBPR_0571): OppD Oligopeptide transport ATP-binding protein [K02031]
BBPR_1348: Solute-binding protein of ABC transporter system for peptides [K02031]
BBPR_1347: Solute-binding protein of ABC transporter system for peptides [K02032]
BBPR_1841: Inner membrane insertion protein [K03217]
secE (BBPR_0258): SecE Protein translocase subunit [K03073]
secG (BBPR_1036): SecG Protein translocase subunit [K03075]
secY (BBPR_1537): SecY Protein translocase subunit [K03076]
yajC (BBPR_1011): YajC Protein translocase subunit [K03210]
secA (BBPR_1266): SecA Protein translocase subunit [K03070; EC 7.4.2.8]
ftsY (BBPR_1694): FtsY Cell division protein [K03110]
ffh (BBPR_0335): Ffh Signal recognition particle, subunit FFH/SRP54 [K03106; EC 3.6.5.4]

Name of this pathway: Quorum sensing - Bifidobacterium bifidum PRL2010
KEGG pathway bbp02024
Class: Cellular Processes > Cellular community - prokaryotes
